Folate metabolism in Bacillus amyloliquefaciens subsp. amyloliquefaciens DC-12
Subsystem of AGORA 1.03 Bacillus amyloliquefaciens subsp. amyloliquefaciens DC-12, a genome-scale metabolic model of Bacillus amyloliquefaciens subsp. amyloliquefaciens DC-12. It holds 26 reactions and 20 genes.

reaction | equation | compartment | EC | gene rule | PMID
ADCS: 4-amino-4-deoxychorismate synthase | chorismate + L-glutamine → 4-amino-4-deoxychorismate + L-glutamate(1-) | cytosol | 2.6.1.85 | g.207940.CDS.4010 or g.207940.CDS.4010 or g.207940.CDS.4175 | -
ADCL: 4-aminobenzoate synthase | 4-amino-4-deoxychorismate → 4-Aminobenzoate + H+ + pyruvate | cytosol | 4.1.3.38 | g.207940.CDS.4099 | -
DHPS: dihydropteroate synthase | 2-Amino-4-hydroxy-6-hydroxymethyl-7,8-dihydropteridine + 4-Aminobenzoate → Dihydropteroate + H2O | cytosol | - | g.207940.CDS.3985 | -
DHFS: dihydrofolate synthase | ATP + Dihydropteroate + L-glutamate(1-) → ADP + 7,8-Dihydrofolate + H+ + phosphate | cytosol | 6.3.2.12, 6.3.2.17 | g.207940.CDS.2367 and g.207940.CDS.2367 | -
DHFOR2: dihydrofolate reductase | 7,8-Dihydrofolate + NADP+ ⇌ Folate + NADPH | cytosol | - | g.207940.CDS.1012 or g.207940.CDS.3625 | -
DHFR: Dihydrofolate Reductase | 7,8-Dihydrofolate + H+ + NADPH ⇌ NADP+ + 5,6,7,8-Tetrahydrofolate | cytosol | 1.5.1.3 | g.207940.CDS.3625 or g.207940.CDS.1012 | -
FPGS_tm: TetrahydrofolateL-glutamate gamma-ligase (ADP-forming) | ATP + L-glutamate(1-) + 5,6,7,8-Tetrahydrofolate → ADP + H+ + phosphate + Tetrahydrofolyl-[Glu](2) | cytosol | 6.3.2.17 | g.207940.CDS.2367 and g.207940.CDS.2367 | -
FTHFL: Formate-Tetrahydrofolate Ligase | ATP + Formate + 5,6,7,8-Tetrahydrofolate → 10-Formyltetrahydrofolate + ADP + phosphate | cytosol | - | g.207940.CDS.2415 | -
FPGS7: Folylpolyglutamate Synthetase (10Fthf) | 10-Formyltetrahydrofolate + ATP + 4 L-glutamate(1-) → 10-formyltetrahydrofolate-[Glu](5) + ADP + 3 H2O + H+ + phosphate | cytosol | - | g.207940.CDS.2367 and g.207940.CDS.2367 | -
FTHFD: formyltetrahydrofolate deformylase | 10-Formyltetrahydrofolate + H2O → Formate + H+ + 5,6,7,8-Tetrahydrofolate | cytosol | 3.5.1.10 | g.207940.CDS.18 | -
GLUFORT: Glutamate formiminotransferase (EC 2.1.2.5) @ Glutamate formyltransferase | 5-Formiminotetrahydrofolate + L-glutamate(1-) ⇌ N-Formimidoyl-L-glutamate + H+ + 5,6,7,8-Tetrahydrofolate | cytosol | - | g.207940.CDS.593 | -
GLYCL: Glycine Cleavage System | Glycine + NAD+ + 5,6,7,8-Tetrahydrofolate → CO2 + 5,10-Methylenetetrahydrofolate + NADH + Ammonium | cytosol | 1.4.4.2, 1.8.1.4, 2.1.2.10 | g.207940.CDS.3918 | -
METFR: methylenetetrahydrofolate reductase NADPH2 | 5-Methyltetrahydrofolate + NADP+ ⇌ 2 H+ + 5,10-Methylenetetrahydrofolate + NADPH | cytosol | - | g.207940.CDS.916 | -
MTHFD: Methylenetetrahydrofolate Dehydrogenase (NADP) | 5,10-Methylenetetrahydrofolate + NADP+ ⇌ 5,10-Methenyltetrahydrofolate + NADPH | cytosol | 1.5.1.5 | g.207940.CDS.1546 and g.207940.CDS.1546 | -
FOMETR: aminomethyltransferase | 5-formyltetrahydrofolate(2-) + H+ ⇌ H2O + 5,10-Methenyltetrahydrofolate | cytosol | - | g.207940.CDS.3918 | -
MTHFC: Methenyltetrahydrofolate Cyclohydrolase | H2O + 5,10-Methenyltetrahydrofolate ⇌ 10-Formyltetrahydrofolate + H+ | cytosol | 1.5.1.15, 3.5.4.9 | g.207940.CDS.2415 or (g.207940.CDS.1546 and g.207940.CDS.1546) | -
r0792: 5-Methyltetrahydrofolate:NAD+ Oxidoreductase / Ec:1.5.1.20 | 5-Methyltetrahydrofolate + NAD+ ⇌ 2 H+ + 5,10-Methylenetetrahydrofolate + NADH | cytosol | - | g.207940.CDS.916 | -
FOLD3: dihydropteroate synthase | 2-Amino-4-hydroxy-6-hydroxymethyl-7,8-dihydropteridine diphosphate + 4-Aminobenzoate → Dihydropteroate + Diphosphate | cytosol | 2.5.1.15 | g.207940.CDS.3985 | -
AKP1: alkaline phosphatase (Dihydroneopterin) | 7,8-dihydroneopterin 3-triphosphate(4-) + 3 H2O → Dihydroneopterin + 2 H+ + 3 phosphate | cytosol | 3.1.3.1 | g.207940.CDS.616 | -
DHNPA: dihydroneopterin aldolase | Dihydroneopterin → 2-Amino-4-hydroxy-6-hydroxymethyl-7,8-dihydropteridine + glycolaldehyde | cytosol | - | g.207940.CDS.4118 | -
HPPK: 2-amino-4-hydroxy-6-hydroxymethyldihydropteridine diphosphokinase | 2-Amino-4-hydroxy-6-hydroxymethyl-7,8-dihydropteridine + ATP → 2-Amino-4-hydroxy-6-hydroxymethyl-7,8-dihydropteridine diphosphate + AMP + H+ | cytosol | - | g.207940.CDS.4054 | -
FTHFCL: 5-Formethyltetrahydrofolate Cyclo-Ligase | 5-formyltetrahydrofolate(2-) + ATP → ADP + 5,10-Methenyltetrahydrofolate + phosphate | cytosol | 6.3.3.2 | g.207940.CDS.1688 | -
r0120: GTP 7, 8-8, 9-Dihydrolase | GTP + H2O → Formamidopyrimidine nucleoside triphosphate | cytosol | 3.5.4.16 | g.207940.CDS.1163 or (g.207940.CDS.300 or g.207940.CDS.3494) | -
r0775: Formamidopyrimidine Nucleoside Triphosphate 7, 8-8, 9-Dihydrolase | Formamidopyrimidine nucleoside triphosphate + H2O → 2,5-Diaminopyrimidine nucleoside triphosphate + Formate + H+ | cytosol | 3.5.4.16 | g.207940.CDS.1163 or (g.207940.CDS.300 or g.207940.CDS.3494) | -
r0777: GTP 7, 8-8, 9-Dihydrolase | 2,5-Diaminopyrimidine nucleoside triphosphate → 2,5-Diamino-6-(5-triphosphoryl-3,4-trihydroxy-2-oxopentyl)- amino-4-oxopyrimidine | cytosol | 3.5.4.16 | g.207940.CDS.1163 or (g.207940.CDS.300 or g.207940.CDS.3494) | -
r0708: 2-Amino-4-Hydroxy-6- (Erythro-1, 2, 3-Trihydroxypropyl) Dihydropteridine Triphosphate 7, 8-8, 9-Dihydrolase | 7,8-dihydroneopterin 3-triphosphate(4-) + H2O → 2,5-Diamino-6-(5-triphosphoryl-3,4-trihydroxy-2-oxopentyl)- amino-4-oxopyrimidine | cytosol | 3.5.4.16 | g.207940.CDS.1163 or (g.207940.CDS.3494 or g.207940.CDS.300) | -

Genes: g.207940.CDS.4099, g.207940.CDS.4010, g.207940.CDS.4175, g.207940.CDS.616, g.207940.CDS.1012, g.207940.CDS.3625, g.207940.CDS.2367, g.207940.CDS.4118, g.207940.CDS.3985, g.207940.CDS.3918, g.207940.CDS.1688, g.207940.CDS.18, g.207940.CDS.2415, g.207940.CDS.593, g.207940.CDS.4054, g.207940.CDS.916, g.207940.CDS.1546, g.207940.CDS.1163, g.207940.CDS.300, g.207940.CDS.3494